Lactobacillus delbrueckii subsp. delbrueckii strain TUA4408L (Tjmoutinho/Lactobacillus): Transport
Organism: Lactobacillus delbrueckii subsp. delbrueckii
94 reactions and 75 genes.
The model file names no subsystems; reactions are grouped by the subsystem or pathway that their identifiers have in BiGG, VMH, KEGG or MetaCyc, so a group may be only a fragment of its pathway.

1. L-methionine R-oxide transport via ABC system
   H2O [cytosol] + ATP [cytosol] + L-methionine R-oxide [extracellular] => ADP [cytosol] + Phosphate [cytosol] + H+ [cytosol] + L-methionine R-oxide [cytosol]
   Genes: (83684_._7_._peg_._1169 or 83684_._7_._peg_._1809) and 83684_._7_._peg_._1811

2. Lead (Pb+2) ABC transporter
   H2O [cytosol] + ATP [cytosol] + Pb [cytosol] => ADP [cytosol] + Phosphate [cytosol] + H+ [cytosol] + Pb [extracellular]
   Genes: 83684_._7_._peg_._1680

3. glycine transport in/out via proton symport, EC 2.A.3.1.-
   Glycine [extracellular] + H+ [extracellular] <=> Glycine [cytosol] + H+ [cytosol]
   Genes: 83684_._7_._peg_._684

4. oligopeptide-transporting ATPase, EC 3.6.3.23, 3.A.1.5.-
   H2O [cytosol] + ATP [cytosol] + L-alanylglycine [extracellular] => ADP [cytosol] + Phosphate [cytosol] + H+ [cytosol] + L-alanylglycine [cytosol]
   Genes: (83684_._7_._peg_._1330 or 83684_._7_._peg_._285) or (83684_._7_._peg_._1328 or 83684_._7_._peg_._283) or (83684_._7_._peg_._1329 or 83684_._7_._peg_._286) or (83684_._7_._peg_._1288 or 83684_._7_._peg_._1322 or 83684_._7_._peg_._1323 or 83684_._7_._peg_._1324 or 83684_._7_._peg_._1325 or 83684_._7_._peg_._1326 or 83684_._7_._peg_._1413 or 83684_._7_._peg_._1473 or 83684_._7_._peg_._1709 or 83684_._7_._peg_._1710 or 83684_._7_._peg_._1803 or 83684_._7_._peg_._1920 or 83684_._7_._peg_._281 or 83684_._7_._peg_._282 or 83684_._7_._peg_._307 or 83684_._7_._peg_._553 or 83684_._7_._peg_._554 or 83684_._7_._peg_._576 or 83684_._7_._peg_._584)

5. Dipeptide transport via ABC system (ala-thr), EC 3.A.1.5.-
   H2O [cytosol] + ATP [cytosol] + ala-L-Thr-L [extracellular] => ADP [cytosol] + Phosphate [cytosol] + H+ [cytosol] + ala-L-Thr-L [cytosol]
   Genes: (83684_._7_._peg_._1330 or 83684_._7_._peg_._285) or (83684_._7_._peg_._1328 or 83684_._7_._peg_._283) or (83684_._7_._peg_._1329 or 83684_._7_._peg_._286) or (83684_._7_._peg_._1288 or 83684_._7_._peg_._1322 or 83684_._7_._peg_._1323 or 83684_._7_._peg_._1324 or 83684_._7_._peg_._1325 or 83684_._7_._peg_._1326 or 83684_._7_._peg_._1413 or 83684_._7_._peg_._1473 or 83684_._7_._peg_._1709 or 83684_._7_._peg_._1710 or 83684_._7_._peg_._1803 or 83684_._7_._peg_._1920 or 83684_._7_._peg_._281 or 83684_._7_._peg_._282 or 83684_._7_._peg_._307 or 83684_._7_._peg_._553 or 83684_._7_._peg_._554 or 83684_._7_._peg_._576 or 83684_._7_._peg_._584)

6. Dipeptide transport via ABC system (ala-glu), EC 3.A.1.5.-
   H2O [cytosol] + ATP [cytosol] + ala-L-glu-L [extracellular] => ADP [cytosol] + Phosphate [cytosol] + H+ [cytosol] + ala-L-glu-L [cytosol]
   Genes: (83684_._7_._peg_._1330 or 83684_._7_._peg_._285) or (83684_._7_._peg_._1328 or 83684_._7_._peg_._283) or (83684_._7_._peg_._1329 or 83684_._7_._peg_._286) or (83684_._7_._peg_._1288 or 83684_._7_._peg_._1322 or 83684_._7_._peg_._1323 or 83684_._7_._peg_._1324 or 83684_._7_._peg_._1325 or 83684_._7_._peg_._1326 or 83684_._7_._peg_._1413 or 83684_._7_._peg_._1473 or 83684_._7_._peg_._1709 or 83684_._7_._peg_._1710 or 83684_._7_._peg_._1803 or 83684_._7_._peg_._1920 or 83684_._7_._peg_._281 or 83684_._7_._peg_._282 or 83684_._7_._peg_._307 or 83684_._7_._peg_._553 or 83684_._7_._peg_._554 or 83684_._7_._peg_._576 or 83684_._7_._peg_._584)

7. salicin transport via PEP:Pyr PTS
   Phosphoenolpyruvate [cytosol] + Salicin [extracellular] <=> Pyruvate [cytosol] + Salicin-6P [cytosol]
   Genes: 83684_._7_._peg_._1190 and 83684_._7_._peg_._1190 and 83684_._7_._peg_._1190 and 83684_._7_._peg_._1606

8. D-glucosamine transport via PEP:Pyr PTS
   Phosphoenolpyruvate [cytosol] + GLUM [extracellular] <=> Pyruvate [cytosol] + D-Glucosamine phosphate [cytosol]
   Genes: 83684_._7_._peg_._1606

9. D-fructose transport via PEP:Pyr PTS
   Phosphoenolpyruvate [cytosol] + D-Fructose [extracellular] <=> Pyruvate [cytosol] + D-fructose-1-phosphate [cytosol]
   Genes: 83684_._7_._peg_._1606 and 83684_._7_._peg_._902 and 83684_._7_._peg_._902 and 83684_._7_._peg_._902

10. mannitol transport via PEP:Pyr PTS
   Phosphoenolpyruvate [cytosol] + D-Mannitol [extracellular] <=> Pyruvate [cytosol] + D-mannitol-1-phosphate [cytosol]
   Genes: 83684_._7_._peg_._1530 and 83684_._7_._peg_._1530 and 83684_._7_._peg_._1531 and 83684_._7_._peg_._1606

11. maltose transport via PEP:Pyr PTS
   Phosphoenolpyruvate [cytosol] + Maltose [extracellular] <=> Pyruvate [cytosol] + maltose-6-phosphate [cytosol]
   Genes: 83684_._7_._peg_._1606

12. sucrose transport via PEP:Pyr PTS
   Phosphoenolpyruvate [cytosol] + Sucrose [extracellular] <=> Pyruvate [cytosol] + 6-Phosphosucrose [cytosol]
   Genes: 83684_._7_._peg_._1606 and 83684_._7_._peg_._661 and 83684_._7_._peg_._661

13. Galactitol transport via PEP:Pyr PTS
   Phosphoenolpyruvate [cytosol] + Dulcose [extracellular] <=> Pyruvate [cytosol] + Galactitol 1-phosphate [cytosol]
   Genes: 83684_._7_._peg_._1606

14. N-Acetyl-D-glucosamine transport via PEP:Pyr PTS
   Phosphoenolpyruvate [cytosol] + N-Acetyl-D-glucosamine [extracellular] <=> Pyruvate [cytosol] + N-Acetyl-D-glucosamine 6-phosphate [cytosol]
   Genes: 83684_._7_._peg_._1606

15. arbutin transport via PEP:Pyr PTS
   Phosphoenolpyruvate [cytosol] + Ursin [extracellular] <=> Pyruvate [cytosol] + Arbutin-6P [cytosol]
   Genes: 83684_._7_._peg_._1190 and 83684_._7_._peg_._1190 and 83684_._7_._peg_._1190 and 83684_._7_._peg_._1606

16. Lactose transport via PEP:Pyr PTS
   Phosphoenolpyruvate [cytosol] + LACT [extracellular] <=> Pyruvate [cytosol] + Lactose-6-phosphate [cytosol]
   Genes: 83684_._7_._peg_._645 or 83684_._7_._peg_._647 or 83684_._7_._peg_._645

17. D-sorbitol transport via PEP:Pyr PTS
   Phosphoenolpyruvate [cytosol] + Sorbitol [extracellular] <=> Pyruvate [cytosol] + Sorbitol 6-phosphate [cytosol]
   Genes: 83684_._7_._peg_._1606

18. D-mannose transport via PEP:Pyr PTS
   Phosphoenolpyruvate [cytosol] + D-Mannose [extracellular] <=> Pyruvate [cytosol] + D-mannose-6-phosphate [cytosol]
   Genes: 83684_._7_._peg_._688 or (83684_._7_._peg_._1606 and 83684_._7_._peg_._689 and 83684_._7_._peg_._690 and 83684_._7_._peg_._690)

19. D-glucose transport via PEP:Pyr PTS
   D-Glucose [extracellular] + Phosphoenolpyruvate [cytosol] <=> Pyruvate [cytosol] + D-glucose-6-phosphate [cytosol]
   Genes: 83684_._7_._peg_._1606

20. trehalose transport via PEP:Pyr PTS
   Phosphoenolpyruvate [cytosol] + TRHL [extracellular] <=> Pyruvate [cytosol] + Trehalose 6-phosphate [cytosol]
   Genes: 83684_._7_._peg_._1606 and 83684_._7_._peg_._807 and 83684_._7_._peg_._807

21. cellobiose transport via PEP:Pyr PTS
   Phosphoenolpyruvate [cytosol] + CELB [extracellular] <=> Pyruvate [cytosol] + cellobiose 6-phoshate [cytosol]
   Genes: ((83684_._7_._peg_._1117 or 83684_._7_._peg_._1576 or 83684_._7_._peg_._831 or 83684_._7_._peg_._981) and 83684_._7_._peg_._833) or (83684_._7_._peg_._152 or 83684_._7_._peg_._832)

22. Cadmium-translocating P-type ATPase, EC 3.6.3.3, 3.6.3.46, 3.A.3.-.-
   H2O [cytosol] + ATP [cytosol] + Cd2+ [cytosol] => ADP [cytosol] + Phosphate [cytosol] + H+ [cytosol] + Cd2+ [extracellular]
   Genes: 83684_._7_._peg_._1680

23. ATP phosphohydrolase (glycerol-3-phosphate-importing), EC 3.6.3.20, 7.6.2.j
   H2O [cytosol] + ATP [cytosol] + Glycerol-3-phosphate [extracellular] => ADP [cytosol] + Phosphate [cytosol] + H+ [cytosol] + Glycerol-3-phosphate [cytosol]
   Genes: (83684_._7_._peg_._1156 or 83684_._7_._peg_._1157) or 83684_._7_._peg_._1159

24. H2Ot5
   H2O [cytosol] => H2O [extracellular]

25. oligopeptide-transporting ATPase, EC 3.6.3.23, 3.A.1.5.-
   H2O [cytosol] + ATP [cytosol] + Cys-Gly [extracellular] => ADP [cytosol] + Phosphate [cytosol] + H+ [cytosol] + Cys-Gly [cytosol]
   Genes: (83684_._7_._peg_._1330 or 83684_._7_._peg_._285) or (83684_._7_._peg_._1328 or 83684_._7_._peg_._283) or (83684_._7_._peg_._1329 or 83684_._7_._peg_._286) or (83684_._7_._peg_._1288 or 83684_._7_._peg_._1322 or 83684_._7_._peg_._1323 or 83684_._7_._peg_._1324 or 83684_._7_._peg_._1325 or 83684_._7_._peg_._1326 or 83684_._7_._peg_._1413 or 83684_._7_._peg_._1473 or 83684_._7_._peg_._1709 or 83684_._7_._peg_._1710 or 83684_._7_._peg_._1803 or 83684_._7_._peg_._1920 or 83684_._7_._peg_._281 or 83684_._7_._peg_._282 or 83684_._7_._peg_._307 or 83684_._7_._peg_._553 or 83684_._7_._peg_._554 or 83684_._7_._peg_._576 or 83684_._7_._peg_._584)

26. Ammonia transport via diffusion
   NH3 [extracellular] <=> NH3 [cytosol]
   Genes: 83684_._7_._peg_._560

27. arginine/ornithine antiporter
   L-Arginine [extracellular] + Ornithine [cytosol] <=> L-Arginine [cytosol] + Ornithine [extracellular]
   Genes: 83684_._7_._peg_._713

28. oligopeptide-transporting ATPase, EC 3.6.3.23, 3.A.1.5.-
   H2O [cytosol] + ATP [cytosol] + Gly-Met [extracellular] => ADP [cytosol] + Phosphate [cytosol] + H+ [cytosol] + Gly-Met [cytosol]
   Genes: (83684_._7_._peg_._1330 or 83684_._7_._peg_._285) or (83684_._7_._peg_._1328 or 83684_._7_._peg_._283) or (83684_._7_._peg_._1329 or 83684_._7_._peg_._286) or (83684_._7_._peg_._1288 or 83684_._7_._peg_._1322 or 83684_._7_._peg_._1323 or 83684_._7_._peg_._1324 or 83684_._7_._peg_._1325 or 83684_._7_._peg_._1326 or 83684_._7_._peg_._1413 or 83684_._7_._peg_._1473 or 83684_._7_._peg_._1709 or 83684_._7_._peg_._1710 or 83684_._7_._peg_._1803 or 83684_._7_._peg_._1920 or 83684_._7_._peg_._281 or 83684_._7_._peg_._282 or 83684_._7_._peg_._307 or 83684_._7_._peg_._553 or 83684_._7_._peg_._554 or 83684_._7_._peg_._576 or 83684_._7_._peg_._584)

29. phosphate-transporting ATPase, EC 3.6.3.27, 3.A.1.7.-, 7.3.2.1
   H2O [cytosol] + ATP [cytosol] + Phosphate [extracellular] <=> ADP [cytosol] + 2 Phosphate [cytosol] + H+ [cytosol]
   Genes: 83684_._7_._peg_._1923 and 83684_._7_._peg_._1924 and 83684_._7_._peg_._1925 and 83684_._7_._peg_._1926

30. nonpolar-amino-acid-transporting ATPase, EC 3.6.3.22
   H2O [cytosol] + ATP [cytosol] + L-Methionine [extracellular] => ADP [cytosol] + Phosphate [cytosol] + L-Methionine [cytosol] + H+ [cytosol]
   Genes: (83684_._7_._peg_._1169 or 83684_._7_._peg_._1809) and 83684_._7_._peg_._1811

31. Choline ABC transport
   H2O [cytosol] + ATP [cytosol] + Choline sulfate [extracellular] => ADP [cytosol] + Phosphate [cytosol] + H+ [cytosol] + Choline sulfate [cytosol]
   Genes: 83684_._7_._peg_._547

32. zinc transport via ABC system, EC 3.A.1.15.-, 7.2.2.s
   H2O [cytosol] + ATP [cytosol] + Zn2+ [extracellular] => ADP [cytosol] + Phosphate [cytosol] + Zn2+ [cytosol] + H+ [cytosol]
   Genes: 83684_._7_._peg_._900

33. choline transport via ABC system
   H2O [cytosol] + ATP [cytosol] + Choline [extracellular] => ADP [cytosol] + Phosphate [cytosol] + H+ [cytosol] + Choline [cytosol]
   Genes: 83684_._7_._peg_._547

34. oligopeptide-transporting ATPase, EC 3.6.3.23, 3.A.1.5.-
   H2O [cytosol] + ATP [cytosol] + ala-L-asp-L [extracellular] => ADP [cytosol] + Phosphate [cytosol] + H+ [cytosol] + ala-L-asp-L [cytosol]
   Genes: (83684_._7_._peg_._1330 or 83684_._7_._peg_._285) or (83684_._7_._peg_._1328 or 83684_._7_._peg_._283) or (83684_._7_._peg_._1329 or 83684_._7_._peg_._286) or (83684_._7_._peg_._1288 or 83684_._7_._peg_._1322 or 83684_._7_._peg_._1323 or 83684_._7_._peg_._1324 or 83684_._7_._peg_._1325 or 83684_._7_._peg_._1326 or 83684_._7_._peg_._1413 or 83684_._7_._peg_._1473 or 83684_._7_._peg_._1709 or 83684_._7_._peg_._1710 or 83684_._7_._peg_._1803 or 83684_._7_._peg_._1920 or 83684_._7_._peg_._281 or 83684_._7_._peg_._282 or 83684_._7_._peg_._307 or 83684_._7_._peg_._553 or 83684_._7_._peg_._554 or 83684_._7_._peg_._576 or 83684_._7_._peg_._584)

35. Gly-Phe ABC transporters, EC 3.A.1.5.-
   H2O [cytosol] + ATP [cytosol] + Gly-Phe [extracellular] => ADP [cytosol] + Phosphate [cytosol] + H+ [cytosol] + Gly-Phe [cytosol]
   Genes: (83684_._7_._peg_._1330 or 83684_._7_._peg_._285) or (83684_._7_._peg_._1328 or 83684_._7_._peg_._283) or (83684_._7_._peg_._1329 or 83684_._7_._peg_._286) or (83684_._7_._peg_._1288 or 83684_._7_._peg_._1322 or 83684_._7_._peg_._1323 or 83684_._7_._peg_._1324 or 83684_._7_._peg_._1325 or 83684_._7_._peg_._1326 or 83684_._7_._peg_._1413 or 83684_._7_._peg_._1473 or 83684_._7_._peg_._1709 or 83684_._7_._peg_._1710 or 83684_._7_._peg_._1803 or 83684_._7_._peg_._1920 or 83684_._7_._peg_._281 or 83684_._7_._peg_._282 or 83684_._7_._peg_._307 or 83684_._7_._peg_._553 or 83684_._7_._peg_._554 or 83684_._7_._peg_._576 or 83684_._7_._peg_._584)

36. D-serine transport via proton symport, EC 2.A.3.1.-
   H+ [extracellular] + D-Serine [extracellular] <=> H+ [cytosol] + D-Serine [cytosol]
   Genes: 83684_._7_._peg_._684

37. SERt2, EC 2.A.42.-.-
   L-Serine [extracellular] + H+ [extracellular] <=> L-Serine [cytosol] + H+ [cytosol]
   Genes: 83684_._7_._peg_._684

38. D-methionine transport via ABC system, EC 7.4.2.j
   H2O [cytosol] + ATP [cytosol] + D-Methionine [extracellular] => ADP [cytosol] + Phosphate [cytosol] + H+ [cytosol] + D-Methionine [cytosol]
   Genes: (83684_._7_._peg_._1169 or 83684_._7_._peg_._1809) and 83684_._7_._peg_._1811

39. Butyro-betaine ABC transport
   H2O [cytosol] + ATP [cytosol] + Butyro-betaine [extracellular] => ADP [cytosol] + Phosphate [cytosol] + H+ [cytosol] + Butyro-betaine [cytosol]
   Genes: 83684_._7_._peg_._86 and 83684_._7_._peg_._86 and 83684_._7_._peg_._87

40. Gly-Cys ABC transporters, EC 3.A.1.5.-
   H2O [cytosol] + ATP [cytosol] + Gly-Cys [extracellular] => ADP [cytosol] + Phosphate [cytosol] + H+ [cytosol] + Gly-Cys [cytosol]
   Genes: (83684_._7_._peg_._1330 or 83684_._7_._peg_._285) or (83684_._7_._peg_._1328 or 83684_._7_._peg_._283) or (83684_._7_._peg_._1329 or 83684_._7_._peg_._286) or (83684_._7_._peg_._1288 or 83684_._7_._peg_._1322 or 83684_._7_._peg_._1323 or 83684_._7_._peg_._1324 or 83684_._7_._peg_._1325 or 83684_._7_._peg_._1326 or 83684_._7_._peg_._1413 or 83684_._7_._peg_._1473 or 83684_._7_._peg_._1709 or 83684_._7_._peg_._1710 or 83684_._7_._peg_._1803 or 83684_._7_._peg_._1920 or 83684_._7_._peg_._281 or 83684_._7_._peg_._282 or 83684_._7_._peg_._307 or 83684_._7_._peg_._553 or 83684_._7_._peg_._554 or 83684_._7_._peg_._576 or 83684_._7_._peg_._584)

41. Xanthine ion-coupled transport, EC 2.A.40.-.-
   H+ [extracellular] + XAN [extracellular] <=> H+ [cytosol] + XAN [cytosol]
   Genes: 83684_._7_._peg_._1341

42. oligopeptide-transporting ATPase, EC 3.6.3.23, 3.A.1.5.-
   H2O [cytosol] + ATP [cytosol] + Gly-Gln [extracellular] => ADP [cytosol] + Phosphate [cytosol] + H+ [cytosol] + Gly-Gln [cytosol]
   Genes: (83684_._7_._peg_._1330 or 83684_._7_._peg_._285) or (83684_._7_._peg_._1328 or 83684_._7_._peg_._283) or (83684_._7_._peg_._1329 or 83684_._7_._peg_._286) or (83684_._7_._peg_._1288 or 83684_._7_._peg_._1322 or 83684_._7_._peg_._1323 or 83684_._7_._peg_._1324 or 83684_._7_._peg_._1325 or 83684_._7_._peg_._1326 or 83684_._7_._peg_._1413 or 83684_._7_._peg_._1473 or 83684_._7_._peg_._1709 or 83684_._7_._peg_._1710 or 83684_._7_._peg_._1803 or 83684_._7_._peg_._1920 or 83684_._7_._peg_._281 or 83684_._7_._peg_._282 or 83684_._7_._peg_._307 or 83684_._7_._peg_._553 or 83684_._7_._peg_._554 or 83684_._7_._peg_._576 or 83684_._7_._peg_._584)

43. riboflavin transport in via proton symport
   H+ [extracellular] + Riboflavin [extracellular] <=> H+ [cytosol] + Riboflavin [cytosol]
   Genes: 83684_._7_._peg_._1855

44. D-alanine transport via proton symport, EC 2.A.3.1.-
   H+ [extracellular] + D-Alanine [extracellular] <=> H+ [cytosol] + D-Alanine [cytosol]
   Genes: 83684_._7_._peg_._684 or 83684_._7_._peg_._684

45. Glycine betaine transport via ABC system, EC 3.A.1.12.-
   H2O [cytosol] + ATP [cytosol] + BET [extracellular] => ADP [cytosol] + Phosphate [cytosol] + H+ [cytosol] + BET [cytosol]
   Genes: (83684_._7_._peg_._86 and 83684_._7_._peg_._86 and 83684_._7_._peg_._87) or 83684_._7_._peg_._87

46. Gly-Try ABC transporters, EC 3.A.1.5.-
   H2O [cytosol] + ATP [cytosol] + Gly-Tyr [extracellular] => ADP [cytosol] + Phosphate [cytosol] + H+ [cytosol] + Gly-Tyr [cytosol]
   Genes: (83684_._7_._peg_._1330 or 83684_._7_._peg_._285) or (83684_._7_._peg_._1328 or 83684_._7_._peg_._283) or (83684_._7_._peg_._1329 or 83684_._7_._peg_._286) or (83684_._7_._peg_._1288 or 83684_._7_._peg_._1322 or 83684_._7_._peg_._1323 or 83684_._7_._peg_._1324 or 83684_._7_._peg_._1325 or 83684_._7_._peg_._1326 or 83684_._7_._peg_._1413 or 83684_._7_._peg_._1473 or 83684_._7_._peg_._1709 or 83684_._7_._peg_._1710 or 83684_._7_._peg_._1803 or 83684_._7_._peg_._1920 or 83684_._7_._peg_._281 or 83684_._7_._peg_._282 or 83684_._7_._peg_._307 or 83684_._7_._peg_._553 or 83684_._7_._peg_._554 or 83684_._7_._peg_._576 or 83684_._7_._peg_._584)

47. ATP phosphohydrolase (ferric-ion-transporting), EC 3.6.3.30, 7.2.2.e
   H2O [cytosol] + ATP [cytosol] + fe3 [extracellular] => ADP [cytosol] + Phosphate [cytosol] + H+ [cytosol] + fe3 [cytosol]

48. Proton sodium antiport
   H+ [cytosol] + Na+ [extracellular] <=> H+ [extracellular] + Na+ [cytosol]
   Genes: 83684_._7_._peg_._1011 or (83684_._7_._peg_._1011 and 83684_._7_._peg_._691)

49. cobalt transport in/out via permease (no H+)
   Co2+ [cytosol] <=> Co2+ [extracellular]
   Genes: 83684_._7_._peg_._735

50. arsenobetaine transport in via ABC system
   H2O [cytosol] + ATP [cytosol] + ARSENOBETAINE [extracellular] => ADP [cytosol] + Phosphate [cytosol] + H+ [cytosol] + ARSENOBETAINE [cytosol]
   Genes: 83684_._7_._peg_._86 and 83684_._7_._peg_._86 and 83684_._7_._peg_._87

51. L-methionine S-oxide transport via ABC system
   H2O [cytosol] + ATP [cytosol] + L-Methionine S-oxide [extracellular] => ADP [cytosol] + Phosphate [cytosol] + H+ [cytosol] + L-Methionine S-oxide [cytosol]
   Genes: (83684_._7_._peg_._1169 or 83684_._7_._peg_._1809) and 83684_._7_._peg_._1811

52. Mercury (Hg+2) ABC transporter
   H2O [cytosol] + ATP [cytosol] + Hg2+ [cytosol] => ADP [cytosol] + Phosphate [cytosol] + H+ [cytosol] + Hg2+ [extracellular]
   Genes: 83684_._7_._peg_._1680

53. oligopeptide-transporting ATPase, EC 3.6.3.23, 3.A.1.5.-
   H2O [cytosol] + ATP [cytosol] + Ala-Leu [extracellular] => ADP [cytosol] + Phosphate [cytosol] + H+ [cytosol] + Ala-Leu [cytosol]
   Genes: (83684_._7_._peg_._1330 or 83684_._7_._peg_._285) or (83684_._7_._peg_._1328 or 83684_._7_._peg_._283) or (83684_._7_._peg_._1329 or 83684_._7_._peg_._286) or (83684_._7_._peg_._1288 or 83684_._7_._peg_._1322 or 83684_._7_._peg_._1323 or 83684_._7_._peg_._1324 or 83684_._7_._peg_._1325 or 83684_._7_._peg_._1326 or 83684_._7_._peg_._1413 or 83684_._7_._peg_._1473 or 83684_._7_._peg_._1709 or 83684_._7_._peg_._1710 or 83684_._7_._peg_._1803 or 83684_._7_._peg_._1920 or 83684_._7_._peg_._281 or 83684_._7_._peg_._282 or 83684_._7_._peg_._307 or 83684_._7_._peg_._553 or 83684_._7_._peg_._554 or 83684_._7_._peg_._576 or 83684_._7_._peg_._584)

54. oligopeptide-transporting ATPase, EC 3.6.3.23
   H2O [cytosol] + ATP [cytosol] + gly-asp-L [extracellular] => ADP [cytosol] + Phosphate [cytosol] + H+ [cytosol] + gly-asp-L [cytosol]
   Genes: (83684_._7_._peg_._1330 or 83684_._7_._peg_._285) or (83684_._7_._peg_._1328 or 83684_._7_._peg_._283) or (83684_._7_._peg_._1329 or 83684_._7_._peg_._286) or (83684_._7_._peg_._1288 or 83684_._7_._peg_._1322 or 83684_._7_._peg_._1323 or 83684_._7_._peg_._1324 or 83684_._7_._peg_._1325 or 83684_._7_._peg_._1326 or 83684_._7_._peg_._1413 or 83684_._7_._peg_._1473 or 83684_._7_._peg_._1709 or 83684_._7_._peg_._1710 or 83684_._7_._peg_._1803 or 83684_._7_._peg_._1920 or 83684_._7_._peg_._281 or 83684_._7_._peg_._282 or 83684_._7_._peg_._307 or 83684_._7_._peg_._553 or 83684_._7_._peg_._554 or 83684_._7_._peg_._576 or 83684_._7_._peg_._584)

55. Hypoxanthine ion-coupled transport
   H+ [extracellular] + HYXN [extracellular] <=> H+ [cytosol] + HYXN [cytosol]
   Genes: 83684_._7_._peg_._1052

56. Crotono-betaine ABC transport
   H2O [cytosol] + ATP [cytosol] + crotonobetaine [extracellular] => ADP [cytosol] + Phosphate [cytosol] + H+ [cytosol] + crotonobetaine [cytosol]
   Genes: 83684_._7_._peg_._86 and 83684_._7_._peg_._86 and 83684_._7_._peg_._87

57. Dipeptide transport via ABC system (gly-pro-L), EC 3.A.1.5.-
   H2O [cytosol] + ATP [cytosol] + gly-pro-L [extracellular] => ADP [cytosol] + Phosphate [cytosol] + H+ [cytosol] + gly-pro-L [cytosol]
   Genes: (83684_._7_._peg_._1330 or 83684_._7_._peg_._285) or (83684_._7_._peg_._1328 or 83684_._7_._peg_._283) or (83684_._7_._peg_._1329 or 83684_._7_._peg_._286) or (83684_._7_._peg_._1288 or 83684_._7_._peg_._1322 or 83684_._7_._peg_._1323 or 83684_._7_._peg_._1324 or 83684_._7_._peg_._1325 or 83684_._7_._peg_._1326 or 83684_._7_._peg_._1413 or 83684_._7_._peg_._1473 or 83684_._7_._peg_._1709 or 83684_._7_._peg_._1710 or 83684_._7_._peg_._1803 or 83684_._7_._peg_._1920 or 83684_._7_._peg_._281 or 83684_._7_._peg_._282 or 83684_._7_._peg_._307 or 83684_._7_._peg_._553 or 83684_._7_._peg_._554 or 83684_._7_._peg_._576 or 83684_._7_._peg_._584)

58. Gly-Leu ABC transporters, EC 3.A.1.5.-
   H2O [cytosol] + ATP [cytosol] + Gly-Leu [extracellular] => ADP [cytosol] + Phosphate [cytosol] + H+ [cytosol] + Gly-Leu [cytosol]
   Genes: (83684_._7_._peg_._1330 or 83684_._7_._peg_._285) or (83684_._7_._peg_._1328 or 83684_._7_._peg_._283) or (83684_._7_._peg_._1329 or 83684_._7_._peg_._286) or (83684_._7_._peg_._1288 or 83684_._7_._peg_._1322 or 83684_._7_._peg_._1323 or 83684_._7_._peg_._1324 or 83684_._7_._peg_._1325 or 83684_._7_._peg_._1326 or 83684_._7_._peg_._1413 or 83684_._7_._peg_._1473 or 83684_._7_._peg_._1709 or 83684_._7_._peg_._1710 or 83684_._7_._peg_._1803 or 83684_._7_._peg_._1920 or 83684_._7_._peg_._281 or 83684_._7_._peg_._282 or 83684_._7_._peg_._307 or 83684_._7_._peg_._553 or 83684_._7_._peg_._554 or 83684_._7_._peg_._576 or 83684_._7_._peg_._584)

59. Biotin ABC transporter
   H2O [cytosol] + ATP [cytosol] + BIOT [extracellular] => ADP [cytosol] + Phosphate [cytosol] + H+ [cytosol] + BIOT [cytosol]
   Genes: 83684_._7_._peg_._1144

60. O2 transport via diffusion
   O2 [extracellular] <=> O2 [cytosol]

61. Dipeptide transport via ABC system (gly-glu)
   H2O [cytosol] + ATP [cytosol] + gly-glu-L [extracellular] => ADP [cytosol] + Phosphate [cytosol] + H+ [cytosol] + gly-glu-L [cytosol]
   Genes: (83684_._7_._peg_._1330 or 83684_._7_._peg_._285) or (83684_._7_._peg_._1328 or 83684_._7_._peg_._283) or (83684_._7_._peg_._1329 or 83684_._7_._peg_._286) or (83684_._7_._peg_._1288 or 83684_._7_._peg_._1322 or 83684_._7_._peg_._1323 or 83684_._7_._peg_._1324 or 83684_._7_._peg_._1325 or 83684_._7_._peg_._1326 or 83684_._7_._peg_._1413 or 83684_._7_._peg_._1473 or 83684_._7_._peg_._1709 or 83684_._7_._peg_._1710 or 83684_._7_._peg_._1803 or 83684_._7_._peg_._1920 or 83684_._7_._peg_._281 or 83684_._7_._peg_._282 or 83684_._7_._peg_._307 or 83684_._7_._peg_._553 or 83684_._7_._peg_._554 or 83684_._7_._peg_._576 or 83684_._7_._peg_._584)

62. oligopeptide-transporting ATPase, EC 3.6.3.23, 3.A.1.5.-
   H2O [cytosol] + ATP [cytosol] + Ala-Gln [extracellular] => ADP [cytosol] + Phosphate [cytosol] + H+ [cytosol] + Ala-Gln [cytosol]
   Genes: (83684_._7_._peg_._1330 or 83684_._7_._peg_._285) or (83684_._7_._peg_._1328 or 83684_._7_._peg_._283) or (83684_._7_._peg_._1329 or 83684_._7_._peg_._286) or (83684_._7_._peg_._1288 or 83684_._7_._peg_._1322 or 83684_._7_._peg_._1323 or 83684_._7_._peg_._1324 or 83684_._7_._peg_._1325 or 83684_._7_._peg_._1326 or 83684_._7_._peg_._1413 or 83684_._7_._peg_._1473 or 83684_._7_._peg_._1709 or 83684_._7_._peg_._1710 or 83684_._7_._peg_._1803 or 83684_._7_._peg_._1920 or 83684_._7_._peg_._281 or 83684_._7_._peg_._282 or 83684_._7_._peg_._307 or 83684_._7_._peg_._553 or 83684_._7_._peg_._554 or 83684_._7_._peg_._576 or 83684_._7_._peg_._584)

63. Uracil permease, EC 2.A.40.-.-
   H+ [extracellular] + Uracil [extracellular] <=> H+ [cytosol] + Uracil [cytosol]
   Genes: 83684_._7_._peg_._1579

64. ATP phosphohydrolase (polar-amino-acid-importing), EC 3.6.3.21, 7.4.2.1
   H2O [cytosol] + ATP [cytosol] + L-Glutamine [extracellular] => ADP [cytosol] + Phosphate [cytosol] + L-Glutamine [cytosol] + H+ [cytosol]
   Genes: 83684_._7_._peg_._1051 or 83684_._7_._peg_._1551

65. Dipeptide transport via ABC system (met-ala), EC 3.A.1.5.-
   H2O [cytosol] + ATP [cytosol] + met-L-ala-L [extracellular] => ADP [cytosol] + Phosphate [cytosol] + H+ [cytosol] + met-L-ala-L [cytosol]
   Genes: (83684_._7_._peg_._1330 or 83684_._7_._peg_._285) or (83684_._7_._peg_._1328 or 83684_._7_._peg_._283) or (83684_._7_._peg_._1329 or 83684_._7_._peg_._286) or (83684_._7_._peg_._1288 or 83684_._7_._peg_._1322 or 83684_._7_._peg_._1323 or 83684_._7_._peg_._1324 or 83684_._7_._peg_._1325 or 83684_._7_._peg_._1326 or 83684_._7_._peg_._1413 or 83684_._7_._peg_._1473 or 83684_._7_._peg_._1709 or 83684_._7_._peg_._1710 or 83684_._7_._peg_._1803 or 83684_._7_._peg_._1920 or 83684_._7_._peg_._281 or 83684_._7_._peg_._282 or 83684_._7_._peg_._307 or 83684_._7_._peg_._553 or 83684_._7_._peg_._554 or 83684_._7_._peg_._576 or 83684_._7_._peg_._584)

66. Dipeptide transport via ABC system (gly-asn), EC 3.A.1.5.-
   H2O [cytosol] + ATP [cytosol] + gly-asn-L [extracellular] => ADP [cytosol] + Phosphate [cytosol] + H+ [cytosol] + gly-asn-L [cytosol]
   Genes: (83684_._7_._peg_._1330 or 83684_._7_._peg_._285) or (83684_._7_._peg_._1328 or 83684_._7_._peg_._283) or (83684_._7_._peg_._1329 or 83684_._7_._peg_._286) or (83684_._7_._peg_._1288 or 83684_._7_._peg_._1322 or 83684_._7_._peg_._1323 or 83684_._7_._peg_._1324 or 83684_._7_._peg_._1325 or 83684_._7_._peg_._1326 or 83684_._7_._peg_._1413 or 83684_._7_._peg_._1473 or 83684_._7_._peg_._1709 or 83684_._7_._peg_._1710 or 83684_._7_._peg_._1803 or 83684_._7_._peg_._1920 or 83684_._7_._peg_._281 or 83684_._7_._peg_._282 or 83684_._7_._peg_._307 or 83684_._7_._peg_._553 or 83684_._7_._peg_._554 or 83684_._7_._peg_._576 or 83684_._7_._peg_._584)

67. Potassium uptake, EC 1.A.1.-.-
   K+ [extracellular] <=> K+ [cytosol]
   Genes: 83684_._7_._peg_._483

68. oligopeptide-transporting ATPase, EC 3.6.3.23, 3.A.1.5.-
   H2O [cytosol] + ATP [cytosol] + Ala-His [extracellular] => ADP [cytosol] + Phosphate [cytosol] + H+ [cytosol] + Ala-His [cytosol]
   Genes: (83684_._7_._peg_._1330 or 83684_._7_._peg_._285) or (83684_._7_._peg_._1328 or 83684_._7_._peg_._283) or (83684_._7_._peg_._1329 or 83684_._7_._peg_._286) or (83684_._7_._peg_._1288 or 83684_._7_._peg_._1322 or 83684_._7_._peg_._1323 or 83684_._7_._peg_._1324 or 83684_._7_._peg_._1325 or 83684_._7_._peg_._1326 or 83684_._7_._peg_._1413 or 83684_._7_._peg_._1473 or 83684_._7_._peg_._1709 or 83684_._7_._peg_._1710 or 83684_._7_._peg_._1803 or 83684_._7_._peg_._1920 or 83684_._7_._peg_._281 or 83684_._7_._peg_._282 or 83684_._7_._peg_._307 or 83684_._7_._peg_._553 or 83684_._7_._peg_._554 or 83684_._7_._peg_._576 or 83684_._7_._peg_._584)

69. thiamine transport via ABC system, EC 7.6.2.p
   H2O [cytosol] + ATP [cytosol] + Thiamin [extracellular] => ADP [cytosol] + Phosphate [cytosol] + H+ [cytosol] + Thiamin [cytosol]
   Genes: 83684_._7_._peg_._1221 and 83684_._7_._peg_._1222

70. CO2 transporter via diffusion
   CO2 [extracellular] <=> CO2 [cytosol]

71. NADH dehydrogenase (demethylmenaquinone-8 & 2.8 protons), EC 1.6.5.3
   NAD [cytosol] + 2.8 H+ [extracellular] + 2-Demethylmenaquinol 8 [cytosol] => NADH [cytosol] + 3.8 H+ [cytosol] + 2-Demethylmenaquinone 8 [cytosol]

72. sulfate transport in via proton symport, EC 2.A.53.-.-
   Sulfate [extracellular] + H+ [extracellular] => Sulfate [cytosol] + H+ [cytosol]

73. Guanosine ion-coupled transport
   H+ [extracellular] + Guanosine [extracellular] => H+ [cytosol] + Guanosine [cytosol]

74. NADP transporter
   NADP [extracellular] => NADP [cytosol]

75. ATP phosphohydrolase (polar-amino-acid-importing), EC 3.6.3.21, 3.A.1.3.-
   H2O [cytosol] + ATP [cytosol] + L-Arginine [extracellular] => ADP [cytosol] + Phosphate [cytosol] + L-Arginine [cytosol] + H+ [cytosol]

76. nonpolar-amino-acid-transporting ATPase, EC 3.6.3.22
   H2O [cytosol] + ATP [cytosol] + L-Isoleucine [extracellular] => ADP [cytosol] + Phosphate [cytosol] + H+ [cytosol] + L-Isoleucine [cytosol]

77. M-diaminopimelic acid ABC transport, EC 7.4.2.-
   H2O [cytosol] + ATP [cytosol] + meso-2,6-Diaminopimelate [extracellular] => ADP [cytosol] + Phosphate [cytosol] + H+ [cytosol] + meso-2,6-Diaminopimelate [cytosol]

78. putrescine transport via ABC system, EC 3.6.3.31
   H2O [cytosol] + ATP [cytosol] + Putrescine [extracellular] => ADP [cytosol] + Phosphate [cytosol] + H+ [cytosol] + Putrescine [cytosol]

79. chlorideion transport out via diffusion
   Cl- [extracellular] => Cl- [cytosol]

80. calcium transport in/out via proton antiporter, EC 2.A.19.-.-
   Ca2+ [extracellular] + H+ [cytosol] => Ca2+ [cytosol] + H+ [extracellular]

81. spermidine transport via ABC system, EC 3.6.3.31
   H2O [cytosol] + ATP [cytosol] + Spermidine [extracellular] => ADP [cytosol] + Phosphate [cytosol] + H+ [cytosol] + Spermidine [cytosol]

82. Menaquinone transport
   Menaquinone 7 [extracellular] => Menaquinone 7 [cytosol]

83. Octadecanoate transport via proton symport
   H+ [extracellular] + ocdca [extracellular] => H+ [cytosol] + ocdca [cytosol]

84. nonpolar-amino-acid-transporting ATPase, EC 3.6.3.22
   H2O [cytosol] + ATP [cytosol] + L-Valine [extracellular] => ADP [cytosol] + Phosphate [cytosol] + H+ [cytosol] + L-Valine [cytosol]

85. folate transport via proton simport
   H+ [extracellular] + Folate [extracellular] => H+ [cytosol] + Folate [cytosol]

86. L-tryptophan transport in via proton symport, EC 2.A.3.1.-
   L-Tryptophan [extracellular] + H+ [extracellular] => L-Tryptophan [cytosol] + H+ [cytosol]

87. manganese transport in via proton symport, EC 2.A.55.-.-
   Mn2+ [extracellular] + H+ [extracellular] => Mn2+ [cytosol] + H+ [cytosol]

88. Heme transport via ABC system
   H2O [cytosol] + ATP [cytosol] + Heme [extracellular] => ADP [cytosol] + Phosphate [cytosol] + Heme [cytosol] + H+ [cytosol]

89. CoA transporter
   CoA [extracellular] => CoA [cytosol]

90. ATP phosphohydrolase (polar-amino-acid-importing), EC 3.6.3.21
   H2O [cytosol] + ATP [cytosol] + L-Lysine [extracellular] => ADP [cytosol] + Phosphate [cytosol] + L-Lysine [cytosol] + H+ [cytosol]

91. Copper transport via ABC system
   H2O [cytosol] + ATP [cytosol] + Cu2+ [extracellular] => ADP [cytosol] + Phosphate [cytosol] + Cu2+ [cytosol] + H+ [cytosol]
   Genes: 83684_._7_._peg_._1680

92. Copper-transporting ATPase, EC 3.6.3.-, 3.6.3.4, 3.A.3.-.-
   H2O [cytosol] + ATP [cytosol] + Cu2+ [cytosol] => ADP [cytosol] + Phosphate [cytosol] + Cu2+ [extracellular] + H+ [cytosol]
   Genes: 83684_._7_._peg_._1680

93. Mg2+-importing ATPase, EC 3.6.3.2, 7.2.2.m
   H2O [cytosol] + ATP [cytosol] + Mg [extracellular] => ADP [cytosol] + Phosphate [cytosol] + H+ [cytosol] + Mg [cytosol]

94. magnesium transport in/out via permease (no H+), EC 1.A.35.-.-
   Mg [cytosol] <=> Mg [extracellular]
   Genes: 83684_._7_._peg_._735

Genes: 83684_._7_._peg_._1169, 83684_._7_._peg_._1809, 83684_._7_._peg_._1811, 83684_._7_._peg_._1680, 83684_._7_._peg_._684, 83684_._7_._peg_._1330, 83684_._7_._peg_._285, 83684_._7_._peg_._1328, 83684_._7_._peg_._283, 83684_._7_._peg_._1329, 83684_._7_._peg_._286, 83684_._7_._peg_._1288, 83684_._7_._peg_._1322, 83684_._7_._peg_._1323, 83684_._7_._peg_._1324, 83684_._7_._peg_._1325, 83684_._7_._peg_._1326, 83684_._7_._peg_._1413, 83684_._7_._peg_._1473, 83684_._7_._peg_._1709, 83684_._7_._peg_._1710, 83684_._7_._peg_._1803, 83684_._7_._peg_._1920, 83684_._7_._peg_._281, 83684_._7_._peg_._282, 83684_._7_._peg_._307, 83684_._7_._peg_._553, 83684_._7_._peg_._554, 83684_._7_._peg_._576, 83684_._7_._peg_._584, 83684_._7_._peg_._1190, 83684_._7_._peg_._1606, 83684_._7_._peg_._902, 83684_._7_._peg_._1156, 83684_._7_._peg_._1157, 83684_._7_._peg_._1159, 83684_._7_._peg_._1530, 83684_._7_._peg_._1531, 83684_._7_._peg_._560, 83684_._7_._peg_._713, 83684_._7_._peg_._1923, 83684_._7_._peg_._1924, 83684_._7_._peg_._1925, 83684_._7_._peg_._1926, 83684_._7_._peg_._547, 83684_._7_._peg_._900, 83684_._7_._peg_._661, 83684_._7_._peg_._86, 83684_._7_._peg_._87, 83684_._7_._peg_._645, 83684_._7_._peg_._647, 83684_._7_._peg_._1341, 83684_._7_._peg_._1855, 83684_._7_._peg_._688, 83684_._7_._peg_._689, 83684_._7_._peg_._690, 83684_._7_._peg_._1011, 83684_._7_._peg_._691, 83684_._7_._peg_._735, 83684_._7_._peg_._807, 83684_._7_._peg_._1052, 83684_._7_._peg_._1144, 83684_._7_._peg_._1579, 83684_._7_._peg_._1051, 83684_._7_._peg_._1551, 83684_._7_._peg_._483, 83684_._7_._peg_._1221, 83684_._7_._peg_._1222, 83684_._7_._peg_._1117, 83684_._7_._peg_._1576, 83684_._7_._peg_._831, 83684_._7_._peg_._981, 83684_._7_._peg_._833, 83684_._7_._peg_._152, 83684_._7_._peg_._832